Aminosugar metabolism in Cutibacterium acnes HL013PA2
Subsystem of AGORA2 Cutibacterium acnes HL013PA2, a genome-scale metabolic model of Cutibacterium acnes HL013PA2, version 2.01. It holds 17 reactions and 24 genes.

reaction | equation | compartment | EC | gene rule | PMID
AHEXASE3: Hexosaminidase | N,N-diacetylchitobiose + H2O <=> 2 N-acetyl-D-glucosamine | cytosol | 3.2.1.52 | HMPREF9568_RS07320 or HMPREF9568_RS10310 or WP_002534680.1 or HMPREF9568_RS06540 | -
CDPGHL: CDPglucose 4,6-hydro-lyase | CDPglucose => CDP-4-dehydro-6-deoxy-D-glucose + H2O | cytosol | 4.2.1.45 | WP_002516243.1 or HMPREF9568_RS10315 | -
G4E: UDPglucosamine 4-epimerase | UDP-glucosamine <=> UDP-galactosamine | cytosol | - | HMPREF9568_RS03940 | -
UAGDP: UDP-N-Acetylglucosamine Diphosphorylase | N-Acetyl-D-glucosamine 1-phosphate + H+ + UTP => Diphosphate + UDP-N-acetyl-alpha-D-glucosamine(2-) | cytosol | 2.7.7.23 | 765070.3.1067_5_4.peg or 765070.3.2213_5_4.peg | -
UAG2E: UDP-N-acetylglucosamine 2-epimerase | UDP-N-acetyl-alpha-D-glucosamine(2-) <=> UDP-N-acetyl-D-mannosamine | cytosol | 5.1.3.14 | HMPREF9568_RS04350 | -
UACMAMAT: beta-1,4-N-acetylmannosaminyltransferase | UDP-N-acetyl-D-mannosamine + Undecaprenyl diphospho N-acetyl-glucosamine <=> N-Acetyl-beta-D-mannosaminyl-1,4-N-acetyl-D- glucosaminyldiphosphoundecaprenol + H+ + UDP | cytosol | 2.4.1.187 | - | -
UAG2EMA: UDP-N-acetyl-D-glucosamine 2-epimerase (Hydrolysis) | H2O + UDP-N-acetyl-alpha-D-glucosamine(2-) <=> N-acetyl-D-mannosamine + H+ + UDP | cytosol | 3.2.1.183, 5.1.3.14, 5.1.3.7 | HMPREF9568_RS04350 | -
ACNAMS: N-acetylneuraminate synthase | N-acetyl-D-mannosamine + H2O + Phosphoenolpyruvate => N-acetylneuraminate + phosphate | cytosol | 2.5.1.56, 4.1.3.19 | WP_002516822.1 | -
AMANK: N-Acetyl-D-Mannosamine Kinase | N-acetyl-D-mannosamine + ATP => N-acetyl-D-mannosamine 6-phosphate(2-) + ADP + H+ | cytosol | 2.7.1.60 | HMPREF9568_RS04025 | -
ACNAM9PL: N-Acetylneuraminate 9-Phosphate Pyruvate-Lyase (Pyruvate-Phosphorylating) | N-acetyl-D-mannosamine 6-phosphate(2-) + H2O + Phosphoenolpyruvate => N-Acetylneuraminate 9-phosphate + phosphate | cytosol | 2.5.1.57 | WP_002516822.1 | -
AMANAPEr: N-acetylmannosamine 6-phosphate epimerase | N-acetyl-D-mannosamine 6-phosphate(2-) <=> N-acetyl-D-glucosamine 6-phosphate(2-) | cytosol | 5.1.3.9 | WP_002516270.1 or HMPREF9568_RS09580 or WP_002517172.1 or HMPREF9568_RS05050 | -
AGDC: N-Acetylglucosamine-6-Phosphate Deacetylase | N-acetyl-D-glucosamine 6-phosphate(2-) + H2O => Acetate + D-Glucosamine 6-phosphate | cytosol | 3.5.1.25 | WP_002516723.1 or HMPREF9568_RS05905 | -
G6PDA: Glucosamine-6-Phosphate Deaminase | D-Glucosamine 6-phosphate + H2O => D-Fructose 6-phosphate + Ammonium | cytosol | 3.5.99.6 | WP_002513215.1 or HMPREF9568_RS05865 | -
GF6PTA: Glutamine-Fructose-6-Phosphate Transaminase | D-Fructose 6-phosphate + L-glutamine => D-Glucosamine 6-phosphate + L-glutamate | cytosol | 2.6.1.16 | 765070.3.424.peg | -
AMAPH: N-Acetyl-D-mannosamine 6-phosphate hydrolase | N-acetyl-D-mannosamine + phosphate <=> N-acetyl-D-mannosamine 6-phosphate(2-) + H2O | cytosol | - | WP_032497236.1 | -
UAG4E: UDP-N-Acetylglucosamine 4-Epimerase | UDP-N-acetyl-alpha-D-glucosamine(2-) <=> UDP-N-acetyl-D-galactosamine(2-) | cytosol | 5.1.3.7 | HMPREF9568_RS03940 | -
UAGCVT_r: UDP-N-acetylglucosamine 1-carboxyvinyltransferase (EC 2.5.1.7) | Phosphoenolpyruvate + UDP-N-acetyl-alpha-D-glucosamine(2-) <=> phosphate + UDP-N-acetyl-3-O-(1-carboxyvinyl)-D-glucosamine | cytosol | 2.5.1.7 | HMPREF9568_RS02410 or WP_002516796.1 | -